Pathway: Thiamine metabolism - Aeromonas sp. ASNIH5
KEGG pathway aes00730
Organism: Aeromonas sp. ASNIH5 (Prokaryotes > Bacteria > other Gammaproteobacteria > Aeromonas)
Projected from a reference pathway through KEGG orthologs, so not all of it need apply to this organism.
Class: Metabolism > Metabolism of cofactors and vitamins

Thiamine biosynthesis, prokaryotes, AIR (+ DXP/tyrosine) => TMP/TPP (module M00127, complete in this genome):
1) Sulfur-carrier protein => Adenylyl-[sulfur-carrier protein]. Sulfur-carrier protein + ATP <=> Adenylyl-[sulfur-carrier protein] + Diphosphate (R07459, EC 2.7.7.73). Catalysed by sulfur carrier protein ThiS adenylyltransferase: C2U30_16515.
2) Adenylyl-[sulfur-carrier protein] => Thiocarboxy-[sulfur-carrier protein]. [Enzyme]-S-sulfanylcysteine + Adenylyl-[sulfur-carrier protein] + Reduced acceptor <=> AMP + Thiocarboxy-[sulfur-carrier protein] + [Enzyme]-cysteine + Acceptor (R07461, EC 2.8.1.4). Catalysed by tRNA uracil 4-sulfurtransferase: C2U30_05545.
3) New starting compound: L-Tyrosine => Iminoglycine. L-Tyrosine + S-Adenosyl-L-methionine + Reduced acceptor <=> Iminoglycine + 4-Cresol + 5'-Deoxyadenosine + L-Methionine + Acceptor (R10246, EC 4.1.99.19). Catalysed by 2-iminoacetate synthase: C2U30_16530.
4) 1-Deoxy-D-xylulose 5-phosphate + Iminoglycine + Thiocarboxy-[sulfur-carrier protein] => 2-[(2R,5Z)-2-Carboxy-4-methylthiazol-5(2H)-ylidene]ethyl phosphate. 1-Deoxy-D-xylulose 5-phosphate + Iminoglycine + Thiocarboxy-[sulfur-carrier protein] <=> 2-[(2R,5Z)-2-Carboxy-4-methylthiazol-5(2H)-ylidene]ethyl phosphate + Sulfur-carrier protein + 2 H2O (R10247, EC 2.8.1.10). Catalysed by thiazole synthase: C2U30_16525.
5) 2-[(2R,5Z)-2-Carboxy-4-methylthiazol-5(2H)-ylidene]ethyl phosphate => 2-(2-Carboxy-4-methylthiazol-5-yl)ethyl phosphate. Reaction R09977. No gene is listed for this step.
6) New starting compound: Aminoimidazole ribotide => 4-Amino-2-methyl-5-(phosphooxymethyl)pyrimidine. Aminoimidazole ribotide + S-Adenosyl-L-methionine <=> 4-Amino-2-methyl-5-(phosphooxymethyl)pyrimidine + 5'-Deoxyadenosine + L-Methionine + Formate + CO (R03472, EC 4.1.99.17). Catalysed by phosphomethylpyrimidine synthase: C2U30_16505.
7) 4-Amino-2-methyl-5-(phosphooxymethyl)pyrimidine => 4-Amino-5-hydroxymethyl-2-methylpyrimidine diphosphate. ATP + 4-Amino-2-methyl-5-(phosphooxymethyl)pyrimidine <=> ADP + 4-Amino-5-hydroxymethyl-2-methylpyrimidine diphosphate (R04509, EC 2.7.4.7). Catalysed by hydroxymethylpyrimidine kinase / phosphomethylpyrimidine kinase / thiamine-phosphate diphosphorylase: C2U30_16510.
8) 4-Amino-5-hydroxymethyl-2-methylpyrimidine diphosphate + 2-(2-Carboxy-4-methylthiazol-5-yl)ethyl phosphate => Thiamin monophosphate. 4-Amino-5-hydroxymethyl-2-methylpyrimidine diphosphate + 2-(2-Carboxy-4-methylthiazol-5-yl)ethyl phosphate <=> Thiamin monophosphate + Diphosphate + CO2 (R10712, EC 2.5.1.3). Catalysed by hydroxymethylpyrimidine kinase / phosphomethylpyrimidine kinase / thiamine-phosphate diphosphorylase: C2U30_16510.
9) Thiamin monophosphate => Thiamin diphosphate. ATP + Thiamin monophosphate <=> ADP + Thiamin diphosphate (R00617, EC 2.7.4.16). Catalysed by thiamine-monophosphate kinase: thiL (C2U30_08540).

Thiamine salvage pathway, HMP/HET => TMP (module M00899, partly present):
1) 5-(2-Hydroxyethyl)-4-methylthiazole => 4-Methyl-5-(2-phosphooxyethyl)thiazole. Reaction R04448. No gene is listed for this step.
2) New starting compound: 4-Amino-5-hydroxymethyl-2-methylpyrimidine => 4-Amino-2-methyl-5-(phosphooxymethyl)pyrimidine. ATP + 4-Amino-5-hydroxymethyl-2-methylpyrimidine <=> ADP + 4-Amino-2-methyl-5-(phosphooxymethyl)pyrimidine (R03471, EC 2.7.1.49). Catalysed by hydroxymethylpyrimidine kinase / phosphomethylpyrimidine kinase / thiamine-phosphate diphosphorylase: C2U30_16510.
3) 4-Amino-2-methyl-5-(phosphooxymethyl)pyrimidine => 4-Amino-5-hydroxymethyl-2-methylpyrimidine diphosphate. Reaction R04509 (C2U30_16510), as in step 7 of module M00127.
4) 4-Amino-5-hydroxymethyl-2-methylpyrimidine diphosphate + 4-Methyl-5-(2-phosphooxyethyl)thiazole => Thiamin monophosphate. 4-Amino-5-hydroxymethyl-2-methylpyrimidine diphosphate + 4-Methyl-5-(2-phosphooxyethyl)thiazole <=> Diphosphate + Thiamin monophosphate (R03223, EC 2.5.1.3). Catalysed by hydroxymethylpyrimidine kinase / phosphomethylpyrimidine kinase / thiamine-phosphate diphosphorylase: C2U30_16510.

Further reactions:
* Thiamin monophosphate => Thiamine. Thiamin monophosphate + H2O <=> Thiamine + Orthophosphate (R02135, EC 3.1.3.1, 3.1.3.100). Catalysed by alkaline phosphatase: C2U30_00195, C2U30_00200; ribosome biogenesis GTPase / thiamine phosphate phosphatase: C2U30_09675.
* Thiamin diphosphate => Thiamin monophosphate. Thiamin diphosphate + H2O <=> Thiamin monophosphate + Orthophosphate (R00615, EC 3.6.1.-). Catalysed by ribosome biogenesis GTPase / thiamine phosphate phosphatase: C2U30_09675.
* Thiamin diphosphate => Thiamin triphosphate. Thiamin diphosphate + ADP <=> Thiamin triphosphate + AMP (R11319, EC 2.7.4.3). Catalysed by adenylate kinase: C2U30_04775.
* Thiamine => Thiamin monophosphate. ATP + Thiamine <=> ADP + Thiamin monophosphate (R02134, EC 2.7.1.89). Catalysed by thiamine kinase: C2U30_05170.
* D-Glyceraldehyde 3-phosphate + Pyruvate => 1-Deoxy-D-xylulose 5-phosphate. Pyruvate + D-Glyceraldehyde 3-phosphate <=> 1-Deoxy-D-xylulose 5-phosphate + CO2 (R05636, EC 2.2.1.7). Catalysed by 1-deoxy-D-xylulose-5-phosphate synthase: C2U30_08510.
* [Enzyme]-cysteine + L-Cysteine => [Enzyme]-S-sulfanylcysteine. [Enzyme]-cysteine + L-Cysteine <=> [Enzyme]-S-sulfanylcysteine + L-Alanine (R07460, EC 2.8.1.7). Catalysed by cysteine desulfurase: C2U30_01185.

Compounds on the reference map, across all species:
NAD+; Pyridoxal phosphate; Pyruvate; Glycine; Thiamin diphosphate; L-Tyrosine; L-Cysteine; D-Glyceraldehyde 3-phosphate; Thiamine; Thiamin monophosphate; 4-Amino-5-hydroxymethyl-2-methylpyrimidine; Thiamine acetic acid; Thiamin triphosphate; Aminoimidazole ribotide; 5-(2-Hydroxyethyl)-4-methylthiazole; 4-Methyl-5-(2-phosphooxyethyl)thiazole; 4-Amino-2-methyl-5-(phosphooxymethyl)pyrimidine; 4-Amino-5-hydroxymethyl-2-methylpyrimidine diphosphate; Thiamine aldehyde; 1-Deoxy-D-xylulose 5-phosphate; Iminoglycine; Sulfur-carrier protein; [Enzyme]-cysteine; [Enzyme]-S-sulfanylcysteine; Adenylyl-[sulfur-carrier protein]; Thiocarboxy-[sulfur-carrier protein]; N-Formyl-4-amino-5-aminomethyl-2-methylpyrimidine; 2-[(2R,5Z)-2-Carboxy-4-methylthiazol-5(2H)-ylidene]ethyl phosphate; 2-(2-Carboxy-4-methylthiazol-5-yl)ethyl phosphate; 4-Amino-5-aminomethyl-2-methylpyrimidine; ADP-5-ethyl-4-methylthiazole-2-carboxylate

Modules complete in this genome:
* Thiamine biosynthesis, prokaryotes, AIR (+ DXP/tyrosine) => TMP/TPP (M00127)

Related pathways:
* Glycolysis / Gluconeogenesis; Purine metabolism; Glycine, serine and threonine metabolism; Cysteine and methionine metabolism; Phenylalanine, tyrosine and tryptophan biosynthesis; Vitamin B6 metabolism
